AGORA2 Lachnoclostridium sp YL32: Alanine and aspartate metabolism
Organism: Lachnoclostridium sp YL32
8 reactions and 11 genes.
Reactions are grouped by the subsystem they have in other AGORA2 strains.

1. Alanine Racemase, EC 5.1.1.1
   L-alanine <-> D-alanine  (cytoplasm)
   Genes: A4V08_RS35815 or A4V08_RS25590

2. D-alanine--D-alanine ligase (EC 6.3.2.4)
   2 D-alanine + ATP -> ADP + D-Alanyl-D-alanine + H+ + phosphate  (cytoplasm)

3. Argininosuccinate Synthase, EC 6.3.4.5
   L-aspartate + ATP + L-citrulline -> AMP + N(omega)-(L-Arginino)succinate + H+ + Diphosphate  (cytoplasm)
   Genes: A4V08_RS10040

4. Argininosuccinate Lyase, EC 4.3.2.1
   N(omega)-(L-Arginino)succinate <-> L-arginine + Fumarate  (cytoplasm)
   Genes: A4V08_RS10085

5. Asparagine Synthase (Glutamine-Hydrolysing), EC 6.3.5.4
   L-aspartate + ATP + L-glutamine + H2O -> AMP + L-asparagine + L-glutamate + H+ + Diphosphate  (cytoplasm)
   Genes: A4V08_RS34895

6. Aspartate Transaminase, EC 2.6.1.1
   2-Oxoglutarate + L-aspartate <-> L-glutamate + Oxaloacetate  (cytoplasm)
   Genes: A4V08_RS34790 or A4V08_RS20715 or A4V08_RS18960 or A4V08_RS22425

7. asparagine synthetase, EC 6.3.1.1
   L-aspartate + ATP + Ammonium -> AMP + L-asparagine + H+ + Diphosphate  (cytoplasm)
   Genes: A4V08_RS09785

8. L-aspartase, EC 4.3.1.1
   L-aspartate -> Fumarate + Ammonium  (cytoplasm)
   Genes: A4V08_RS01005

Genes: A4V08_RS35815, A4V08_RS25590, A4V08_RS10085, A4V08_RS10040, A4V08_RS34895, A4V08_RS09785, A4V08_RS01005, A4V08_RS34790, A4V08_RS20715, A4V08_RS18960, A4V08_RS22425